starch degradation II in an organism or community that the file does not name
Subsystem of C_symbiosum (DriesClose/Validation-PaRMMoSaHN), a genome-scale metabolic model of an organism or community that the file does not name. It holds 5 reactions and 2 genes.

1. Amylomaltase (maltotriose), EC 2.4.1.25, 2.4.1.3
   Maltose + Amylotriose <=> D-Glucose + Maltotetraose  (cytosol)
   Genes: NOEMGP_15695
   MetaNetX MNXR95800

2. Amylomaltase (maltotetraose), EC 2.4.1.25, 2.4.1.3
   Maltose + Maltotetraose <=> D-Glucose + Maltopentaose  (cytosol)
   Genes: NOEMGP_15695
   MetaNetX MNXR95801

3. Amylomaltase (maltopentaose), EC 2.4.1.25, 2.4.1.3
   Maltose + Maltopentaose <=> D-Glucose + Maltohexaose  (cytosol)
   Genes: NOEMGP_15695
   MetaNetX MNXR95802

4. Amylomaltase (maltohexaose), EC 2.4.1.25, 2.4.1.3
   Maltose + Maltohexaose <=> D-Glucose + Maltoheptaose  (cytosol)
   Genes: NOEMGP_15695
   MetaNetX MNXR95803

5. debranching enzyme, glycogen α-1,6-glucanohydrolase, EC 3.2.1.68
   H2O + Glycogen => Maltose + Amylotriose  (extracellular space)
   Genes: NOEMGP_18115

Genes: NOEMGP_15695, NOEMGP_18115